# Metabolic pathways - Labrenzia sp. PHM005 (part 7 of 9)
KEGG pathway labp01100
Organism: Labrenzia sp. PHM005 (Prokaryotes > Bacteria > Alphaproteobacteria > Labrenzia)
Genes are placed on KEGG's reference pathway by orthology. The organism may not use every step.

[Further reactions]
* Methylglyoxal <=> Hydroxyacetone. Methylglyoxal + NADH + H+ <=> Hydroxyacetone + NAD+ (R10718, EC 1.1.1.-). Catalysed by methylglyoxal reductase: FJ695_10015.
* Phosphoenolpyruvate <=> Pyruvate. Nucleoside triphosphate + Pyruvate <=> NDP + Phosphoenolpyruvate (R02320, EC 2.7.1.40). Catalysed by pyruvate kinase: pyk.
* Oxaloacetate <=> L-Aspartate. L-Aspartate + H2O + Oxygen <=> Oxaloacetate + Ammonia + Hydrogen peroxide (R00357, EC 1.4.3.16). Catalysed by L-aspartate oxidase: FJ695_25975.
* Glycine + Glyoxylate <=> D-erythro-3-Hydroxyaspartate. D-erythro-3-Hydroxyaspartate <=> Glycine + Glyoxylate (R09718, EC 4.1.3.41). Catalysed by 3-hydroxy-D-aspartate aldolase: FJ695_09280.
* Glyoxylate <=> Glycolate. Glycolate + NAD+ <=> Glyoxylate + NADH + H+ (R00717, EC 1.1.1.26). Catalysed by glyoxylate reductase: FJ695_04075.
* 2-Oxoglutarate <=> Succinyl-CoA. 2-Oxoglutarate + CoA + NAD+ <=> Succinyl-CoA + CO2 + NADH + H+ (R08549, EC 1.2.1.105). Catalysed by 2-oxoglutarate dehydrogenase E1 component: FJ695_01735; dihydrolipoyl dehydrogenase: FJ695_01715, lpdA; 2-oxoglutarate dehydrogenase E2 component (dihydrolipoamide succinyltransferase): odhB.
* D-Glutamate <=> D-Glutamine. D-Glutamine + H2O <=> D-Glutamate + Ammonia (R01579, EC 3.5.1.2). Catalysed by glutaminase: FJ695_01910; phosphoribosylformylglycinamidine synthase subunit PurQ / glutaminase: purQ.
* 5'-Methylthioadenosine <=> 5'-S-Methyl-5'-thioinosine. 5'-Methylthioadenosine + H2O <=> 5'-S-Methyl-5'-thioinosine + Ammonia (R09660, EC 3.5.4.31). Catalysed by 5-methylthioadenosine/S-adenosylhomocysteine deaminase: FJ695_10850.
* Succinate semialdehyde <=> 2,4-Dihydroxyhept-2-enedioate. Succinate semialdehyde + Pyruvate <=> 2,4-Dihydroxyhept-2-enedioate (R01647, EC 4.1.2.52). Catalysed by 4-hydroxy-2-oxoheptanedioate aldolase: FJ695_14210.
* 2-Methylpropanoyl-CoA <=> 2-Methylprop-2-enoyl-CoA. 2-Methylpropanoyl-CoA + Acceptor <=> 2-Methylprop-2-enoyl-CoA + Reduced acceptor (R02661, EC 1.3.8.7). Catalysed by acyl-CoA dehydrogenase: FJ695_02575, FJ695_02845, FJ695_03030, FJ695_03405, FJ695_10745, FJ695_24455, FJ695_24895, FJ695_24960.
* 2-Methylprop-2-enoyl-CoA <=> (S)-3-Hydroxyisobutyryl-CoA. 2-Methylprop-2-enoyl-CoA + H2O <=> (S)-3-Hydroxyisobutyryl-CoA (R04224, EC 4.2.1.17). Catalysed by enoyl-CoA hydratase: FJ695_02305; 3-hydroxyacyl-CoA dehydrogenase / enoyl-CoA hydratase / 3-hydroxybutyryl-CoA epimerase: FJ695_24745.
* (S)-3-Hydroxyisobutyrate <=> (S)-Methylmalonate semialdehyde. (S)-3-Hydroxyisobutyrate + NAD+ <=> (S)-Methylmalonate semialdehyde + NADH + H+ (R05066, EC 1.1.1.31). Catalysed by 3-hydroxyisobutyrate dehydrogenase: FJ695_08845, FJ695_19750, mmsB (FJ695_21405).
* (S)-Methylmalonate semialdehyde <=> Propanoyl-CoA. (S)-Methylmalonate semialdehyde + CoA + NAD+ <=> Propanoyl-CoA + CO2 + NADH + H+ (R00935, EC 1.2.1.27). Catalysed by malonate-semialdehyde dehydrogenase (acetylating) / methylmalonate-semialdehyde dehydrogenase: FJ695_19895.
* (S)-Methylmalonate semialdehyde <=> Methylmalonate. (S)-Methylmalonate semialdehyde + NAD+ + H2O <=> Methylmalonate + NADH + H+ (R03869, EC 1.2.1.3). Catalysed by aldehyde dehydrogenase (NAD+): FJ695_03235, FJ695_08850, FJ695_16860, FJ695_25380, FJ695_25625.
* (S)-Methylmalonate semialdehyde <=> L-3-Aminoisobutanoate. L-Alanine + (S)-Methylmalonate semialdehyde <=> Pyruvate + L-3-Aminoisobutanoate (R04187, EC 2.6.1.18). Catalysed by beta-alanine--pyruvate transaminase: FJ695_10530, FJ695_18815.
* 2-Methylpropanoyl-CoA <=> [Dihydrolipoyllysine-residue (2-methylpropanoyl)transferase] S-(2-methylpropanoyl)dihydrolipoyllysine. 2-Methylpropanoyl-CoA + Enzyme N6-(dihydrolipoyl)lysine <=> CoA + [Dihydrolipoyllysine-residue (2-methylpropanoyl)transferase] S-(2-methylpropanoyl)dihydrolipoyllysine (R02662, EC 2.3.1.168). Catalysed by 2-oxoisovalerate dehydrogenase E2 component (dihydrolipoyl transacylase): FJ695_10145.
* D-Phenylalanine <=> Phenylpyruvate. D-Phenylalanine + H2O + Quinone <=> Phenylpyruvate + Ammonia + Hydroquinone (R01374, EC 1.4.5.1). Catalysed by D-amino-acid dehydrogenase: FJ695_10295.
* Phenylpyruvate <=> 2-Hydroxyphenylacetate. Phenylpyruvate + Oxygen <=> 2-Hydroxyphenylacetate + CO2 (R01372, EC 1.13.11.27). Catalysed by 4-hydroxyphenylpyruvate dioxygenase: hppD.
* D-Phenylalanine <=> Phenylpyruvate. D-Phenylalanine + 2-Oxoglutarate <=> Phenylpyruvate + D-Glutamate (R01582, EC 2.6.1.21). Catalysed by D-alanine transaminase: FJ695_18885.
* 2-Phenylacetamide <=> Phenylacetic acid. 2-Phenylacetamide + H2O <=> Phenylacetic acid + Ammonia (R02540, EC 3.5.1.4). Catalysed by amidase: FJ695_18140.
* Benzene-1,2,4-triol <=> 2-Maleylacetate. Benzene-1,2,4-triol + Oxygen <=> 2-Maleylacetate (R03891, EC 1.13.11.37). Catalysed by hydroxyquinol 1,2-dioxygenase: FJ695_08960.
* Benzene-1,2,4-triol <=> 3-Hydroxy-cis,cis-muconate. Benzene-1,2,4-triol + Oxygen <=> 3-Hydroxy-cis,cis-muconate (R04061, EC 1.13.11.37). Catalysed by hydroxyquinol 1,2-dioxygenase: FJ695_08960.
* 3-Fumarylpyruvate <=> Fumarate + Pyruvate. 3-Fumarylpyruvate + H2O <=> Fumarate + Pyruvate (R01085, EC 3.7.1.20). Catalysed by fumarylpyruvate hydrolase: FJ695_11545.
* L-Phenylalanine <=> N-Acetyl-L-phenylalanine. Acetyl-CoA + L-Phenylalanine <=> CoA + N-Acetyl-L-phenylalanine (R00693, EC 2.3.1.53). Catalysed by L-phenylalanine/L-methionine N-acetyltransferase: FJ695_22275.
* L-Phenylalanine <=> 2-Phenylacetamide. L-Phenylalanine + Oxygen <=> 2-Phenylacetamide + CO2 (R00698, EC 1.11.1.21). Catalysed by catalase-peroxidase: katG (FJ695_23570).
* L-Tyrosine + 3,4-Dihydroxy-L-phenylalanine <=> Dopaquinone. 3,4-Dihydroxy-L-phenylalanine + L-Tyrosine + Oxygen <=> Dopaquinone + 3,4-Dihydroxy-L-phenylalanine + H2O (R02078, EC 1.14.18.1). Catalysed by tyrosinase: FJ695_12835.
* Mandelonitrile <=> Prunasin. Prunasin + H2O <=> Mandelonitrile + D-Glucose (R02558, EC 3.2.1.21). Catalysed by beta-glucosidase: FJ695_13855.
* Prunasin <=> Amygdalin. Prunasin + D-Glucose <=> Amygdalin + H2O (R02985, EC 3.2.1.21). Catalysed by beta-glucosidase: FJ695_13855.
* Quercetin <=> Isoquercitrin. Isoquercitrin + H2O <=> Quercetin + beta-D-Glucose (R13065, EC 3.2.1.21). Catalysed by beta-glucosidase: FJ695_13855.
* 4-Coumaryl alcohol <=> p-Hydroxyphenyl lignin (R04007, EC 1.11.1.21). Catalysed by catalase-peroxidase: katG.
* Coniferyl alcohol <=> Guaiacyl lignin (R02596, EC 1.11.1.21). Catalysed by catalase-peroxidase: katG.
* Sinapyl alcohol <=> Syringyl lignin (R03919, EC 1.11.1.21). Catalysed by catalase-peroxidase: katG.
* Itaconate <=> Itaconyl-CoA. ATP + Itaconate + CoA <=> ADP + Orthophosphate + Itaconyl-CoA (R02404, EC 6.2.1.5). Catalysed by succinyl-CoA synthetase alpha subunit: sucD; succinyl-CoA synthetase beta subunit: sucC.
* Glycerone phosphate <=> Methylglyoxal. Glycerone phosphate <=> Methylglyoxal + Orthophosphate (R01016, EC 4.2.3.3). Catalysed by methylglyoxal synthase: FJ695_00770.
* 2-Deoxy-5-keto-D-gluconic acid 6-phosphate <=> 2-Deoxy-5-keto-D-gluconic acid. 2-Deoxy-5-keto-D-gluconic acid + ATP <=> 2-Deoxy-5-keto-D-gluconic acid 6-phosphate + ADP (R05661, EC 2.7.1.92). Catalysed by 5-dehydro-2-deoxygluconokinase: iolC (FJ695_08255), iolC (FJ695_17865).
* D-Fructose 6-phosphate <=> D-Fructose 1,6-bisphosphate. Diphosphate + D-Fructose 6-phosphate <=> Orthophosphate + D-Fructose 1,6-bisphosphate (R00764, EC 2.7.1.90). Catalysed by ATP-dependent phosphofructokinase / diphosphate-dependent phosphofructokinase: FJ695_14115.
* D-Ribulose 5-phosphate <=> D-Ribulose. ATP + D-Ribulose <=> ADP + D-Ribulose 5-phosphate (R01526, EC 2.7.1.47). Catalysed by D-ribulokinase: FJ695_21185.
* GTP <=> GMP. GTP + H2O <=> GMP + Diphosphate (R00426, EC 3.6.1.9). Catalysed by nucleoside triphosphate diphosphatase: mazG.
* GTP <=> Guanosine 3'-diphosphate 5'-triphosphate. ATP + GTP <=> AMP + Guanosine 3'-diphosphate 5'-triphosphate (R00429, EC 2.7.6.5). Catalysed by GTP diphosphokinase / guanosine-3',5'-bis(diphosphate) 3'-diphosphatase: FJ695_21460.
* Guanosine 3'-diphosphate 5'-triphosphate <=> Guanosine 3',5'-bis(diphosphate). Guanosine 3'-diphosphate 5'-triphosphate + H2O <=> Guanosine 3',5'-bis(diphosphate) + Orthophosphate (R03409, EC 3.6.1.11, 3.6.1.40). Catalysed by exopolyphosphatase / guanosine-5'-triphosphate,3'-diphosphate pyrophosphatase: FJ695_18440, FJ695_20300.
* Guanosine 3',5'-bis(diphosphate) <=> GDP. Guanosine 3',5'-bis(diphosphate) + H2O <=> GDP + Diphosphate (R00336, EC 3.1.7.2). Catalysed by GTP diphosphokinase / guanosine-3',5'-bis(diphosphate) 3'-diphosphatase: FJ695_21460.
* GDP <=> GTP. GTP + Pyruvate <=> GDP + Phosphoenolpyruvate (R00430, EC 2.7.1.40). Catalysed by pyruvate kinase: pyk.
* GTP <=> 3',5'-Cyclic GMP. GTP <=> 3',5'-Cyclic GMP + Diphosphate (R00434, EC 4.6.1.1). Catalysed by adenylate cyclase: FJ695_03755, FJ695_06890, FJ695_07745, FJ695_08365, FJ695_12165, FJ695_13225, FJ695_14090, FJ695_15490, FJ695_15515, FJ695_17115, FJ695_20955, FJ695_22210, FJ695_22360, FJ695_23030, FJ695_23925, FJ695_26990, FJ695_27400.
* Guanine <=> GMP. GMP + Diphosphate <=> Guanine + 5-Phospho-alpha-D-ribose 1-diphosphate (R01229, EC 2.4.2.22, 2.4.2.8). Catalysed by hypoxanthine phosphoribosyltransferase: hpt (FJ695_05150); xanthine phosphoribosyltransferase: FJ695_14685.
* Xanthine <=> Xanthosine 5'-phosphate. Xanthosine 5'-phosphate + Diphosphate <=> Xanthine + 5-Phospho-alpha-D-ribose 1-diphosphate (R02142, EC 2.4.2.22, 2.4.2.8). Catalysed by hypoxanthine phosphoribosyltransferase: hpt; xanthine phosphoribosyltransferase: FJ695_14685.
* Xanthosine 5'-phosphate <=> Xanthosine. Xanthosine 5'-phosphate + H2O <=> Xanthosine + Orthophosphate (R02719, EC 3.1.3.5). Catalysed by 5'/3'-nucleotidase: surE; 5'-nucleotidase / UDP-sugar diphosphatase: FJ695_24350.
* Xanthosine <=> Xanthine. Xanthosine + Orthophosphate <=> Xanthine + alpha-D-Ribose 1-phosphate (R02297, EC 2.4.2.1). Catalysed by purine-nucleoside phosphorylase: FJ695_00725.
* dGTP <=> dGMP. dGTP + H2O <=> dGMP + Diphosphate (R01855, EC 3.6.1.-). Catalysed by XTP/dITP diphosphohydrolase: rdgB (FJ695_03845).
* dGTP <=> Deoxyguanosine. dGTP + H2O <=> Deoxyguanosine + Triphosphate (R01856, EC 3.1.5.1). Catalysed by dGTPase: FJ695_17730.
* Deoxyguanosine <=> dGMP. dGMP + H2O <=> Deoxyguanosine + Orthophosphate (R01968, EC 3.1.3.5, 3.1.3.89). Catalysed by 5'/3'-nucleotidase: surE; 5'-nucleotidase: FJ695_25930; 5'-nucleotidase / UDP-sugar diphosphatase: FJ695_24350.
* Deoxyguanosine <=> Guanine. Deoxyguanosine + Orthophosphate <=> Guanine + 2-Deoxy-D-ribose 1-phosphate (R01969, EC 2.4.2.1). Catalysed by purine-nucleoside phosphorylase: FJ695_00725.
* Dihydrofolate <=> Folate. Dihydrofolate + NAD+ <=> Folate + NADH + H+ (R02235, EC 1.5.1.3). Catalysed by dihydrofolate reductase: FJ695_13870.
* Folate <=> Tetrahydrofolate. Tetrahydrofolate + 2 NAD+ <=> Folate + 2 NADH + 2 H+ (R00937, EC 1.5.1.3). Catalysed by dihydrofolate reductase: FJ695_13870.
* Folinic acid <=> 5,10-Methenyltetrahydrofolate. ATP + Folinic acid + H+ <=> ADP + Orthophosphate + 5,10-Methenyltetrahydrofolate (R02301, EC 6.3.3.2). Catalysed by 5-formyltetrahydrofolate cyclo-ligase: FJ695_07590.
* Tetrahydrofolate <=> 10-Formyltetrahydrofolate. L-Methionyl-tRNA + 10-Formyltetrahydrofolate <=> Tetrahydrofolate + N-Formylmethionyl-tRNA (R03940, EC 2.1.2.9). Catalysed by methionyl-tRNA formyltransferase: FJ695_00555.
* Tetrahydrofolate <=> 5,10-Methenyltetrahydrofolate. 5'-Phosphoribosylglycinamide + 5,10-Methenyltetrahydrofolate + H2O <=> 5'-Phosphoribosyl-N-formylglycinamide + Tetrahydrofolate (R04326, EC 2.1.2.2). Catalysed by phosphoribosylglycinamide formyltransferase 1: FJ695_20325.
* Folate <=> Tetrahydrofolate. Tetrahydrofolate + 2 NADP+ <=> Folate + 2 NADPH + 2 H+ (R00940, EC 1.5.1.3). Catalysed by dihydrofolate reductase: FJ695_13870.
* Dihydrofolate <=> Folate. Dihydrofolate + NADP+ <=> Folate + NADPH + H+ (R02236, EC 1.5.1.3). Catalysed by dihydrofolate reductase: FJ695_13870.
* L-Methionine <=> Methanethiol. O-Acetyl-L-homoserine + Methanethiol <=> L-Methionine + Acetate (R00651, EC 2.5.1.49). Catalysed by O-acetylhomoserine (thiol)-lyase: FJ695_21070.
* Thiosulfate <=> Sulfite. Thiosulfate + Cyanide ion <=> Sulfite + Thiocyanate (R01931, EC 2.8.1.1). Catalysed by thiosulfate/3-mercaptopyruvate sulfurtransferase: sseA, FJ695_19790.
* AMP <=> Adenine. AMP + H2O <=> Adenine + D-Ribose 5-phosphate (R00182, EC 3.2.2.4). Catalysed by AMP nucleosidase: FJ695_26285.
* Adenosine <=> Adenine. Adenosine + Orthophosphate <=> Adenine + alpha-D-Ribose 1-phosphate (R01561, EC 2.4.2.1). Catalysed by purine-nucleoside phosphorylase: FJ695_00725; purine-nucleoside/S-methyl-5'-thioadenosine phosphorylase / adenosine deaminase: pgeF.
* AMP <=> Adenine. AMP + Diphosphate <=> Adenine + 5-Phospho-alpha-D-ribose 1-diphosphate (R00190, EC 2.4.2.7). Catalysed by adenine phosphoribosyltransferase: FJ695_11500.
* ATP <=> AMP. ATP + H2O <=> AMP + Diphosphate (R00087, EC 3.6.1.9). Catalysed by nucleoside triphosphate diphosphatase: mazG.
* ATP <=> 3',5'-Cyclic AMP. ATP <=> 3',5'-Cyclic AMP + Diphosphate (R00089, EC 4.6.1.1). Catalysed by adenylate cyclase: FJ695_03755, FJ695_06890, FJ695_07745, FJ695_08365, FJ695_12165, FJ695_13225, FJ695_14090, FJ695_15490, FJ695_15515, FJ695_17115, FJ695_20955, FJ695_22210, FJ695_22360, FJ695_23030, FJ695_23925, FJ695_26990, FJ695_27400.
* 3',5'-Cyclic AMP <=> AMP. 3',5'-Cyclic AMP + H2O <=> AMP (R00191, EC 3.1.4.53). Catalysed by 3',5'-cyclic-AMP phosphodiesterase: FJ695_10955, FJ695_15315, FJ695_17370.
* dATP <=> dADP. dATP + Pyruvate <=> dADP + Phosphoenolpyruvate (R01138, EC 2.7.1.40). Catalysed by pyruvate kinase: pyk.
* dADP <=> dAMP. ATP + dAMP <=> ADP + dADP (R01547, EC 2.7.4.3). Catalysed by adenylate kinase: FJ695_15130.
* dAMP <=> Deoxyadenosine. dAMP + H2O <=> Deoxyadenosine + Orthophosphate (R02088, EC 3.1.3.5, 3.1.3.89). Catalysed by 5'/3'-nucleotidase: surE; 5'-nucleotidase: FJ695_25930; 5'-nucleotidase / UDP-sugar diphosphatase: FJ695_24350.
* Deoxyadenosine <=> Deoxyinosine. Deoxyadenosine + H2O <=> Deoxyinosine + Ammonia (R02556, EC 3.5.4.4). Catalysed by adenosine deaminase: FJ695_00705.
* Deoxyadenosine <=> Adenine. Deoxyadenosine + Orthophosphate <=> Adenine + 2-Deoxy-D-ribose 1-phosphate (R02557, EC 2.4.2.1). Catalysed by purine-nucleoside phosphorylase: FJ695_00725.
* Sulfite <=> Sulfate. Sulfite + Quinone + H2O <=> Sulfate + Hydroquinone (R11487, EC 1.8.5.6). Catalysed by sulfite dehydrogenase (quinone) subunit SoeA: FJ695_02745; sulfite dehydrogenase (quinone) subunit SoeB: FJ695_02740; sulfite dehydrogenase (quinone) subunit SoeC: FJ695_02735.
* L-Methionine <=> Methanethiol. L-Methionine + H2O <=> Methanethiol + Ammonia + 2-Oxobutanoate (R00654, EC 4.4.1.11). Catalysed by methionine-gamma-lyase: FJ695_14105.
* Cob(I)yrinate a,c diamide <=> Adenosyl cobyrinate a,c diamide. Cob(I)yrinate a,c diamide + ATP <=> Adenosyl cobyrinate a,c diamide + Triphosphate (R05220, EC 2.5.1.17). Catalysed by cob(I)alamin adenosyltransferase: FJ695_05035; cob(I)alamin adenosyltransferase: cobO.
* 1-(5'-Phosphoribosyl)-5-amino-4-imidazolecarboxamide <=> 5-Amino-4-imidazolecarboxyamide. 1-(5'-Phosphoribosyl)-5-amino-4-imidazolecarboxamide + Diphosphate <=> 5-Amino-4-imidazolecarboxyamide + 5-Phospho-alpha-D-ribose 1-diphosphate (R04378, EC 2.4.2.7). Catalysed by adenine phosphoribosyltransferase: FJ695_11500.
* Hypoxanthine <=> Adenine. Adenine + H2O <=> Hypoxanthine + Ammonia (R01244, EC 3.5.4.2). Catalysed by adenine deaminase: ade (FJ695_13180).
* Hypoxanthine <=> Deoxyinosine. Deoxyinosine + Orthophosphate <=> Hypoxanthine + 2-Deoxy-D-ribose 1-phosphate (R02748, EC 2.4.2.1). Catalysed by purine-nucleoside phosphorylase: FJ695_00725.
* IMP <=> Hypoxanthine. IMP + Diphosphate <=> Hypoxanthine + 5-Phospho-alpha-D-ribose 1-diphosphate (R01132, EC 2.4.2.8). Catalysed by hypoxanthine phosphoribosyltransferase: hpt.
* Dimethylallyl diphosphate <=> tRNA containing 6-isopentenyladenosine. Dimethylallyl diphosphate + tRNA adenine <=> Diphosphate + tRNA containing 6-isopentenyladenosine (R01122, EC 2.5.1.75). Catalysed by tRNA dimethylallyltransferase: miaA (FJ695_13905).
* 3-Methyl-2-oxobutanoic acid <=> L-Valine. L-Valine + H2O + NAD+ <=> 3-Methyl-2-oxobutanoic acid + Ammonia + NADH + H+ (R01434, EC 1.4.1.9). Catalysed by leucine dehydrogenase: FJ695_07140, FJ695_10130.
* 3-Methyl-2-oxobutanoic acid <=> [Dihydrolipoyllysine-residue (2-methylpropanoyl)transferase] S-(2-methylpropanoyl)dihydrolipoyllysine. 3-Methyl-2-oxobutanoic acid + Enzyme N6-(lipoyl)lysine <=> [Dihydrolipoyllysine-residue (2-methylpropanoyl)transferase] S-(2-methylpropanoyl)dihydrolipoyllysine + CO2 (R01701, EC 1.2.4.4). Catalysed by 2-oxoisovalerate dehydrogenase E1 component subunit alpha: FJ695_10135; 2-oxoisovalerate dehydrogenase E1 component subunit beta: FJ695_10140.
* 2-Oxobutanoate <=> 2-(alpha-Hydroxypropyl)thiamine diphosphate. 2-Oxobutanoate + Thiamin diphosphate <=> 2-(alpha-Hydroxypropyl)thiamine diphosphate + CO2 (R10996, EC 1.2.4.4). Catalysed by 2-oxoisovalerate dehydrogenase E1 component subunit alpha: FJ695_10135; 2-oxoisovalerate dehydrogenase E1 component subunit beta: FJ695_10140.
* 2-(alpha-Hydroxypropyl)thiamine diphosphate <=> Enzyme N6-(S-propyldihydrolipoyl)lysine. 2-(alpha-Hydroxypropyl)thiamine diphosphate + Enzyme N6-(lipoyl)lysine <=> Enzyme N6-(S-propyldihydrolipoyl)lysine + Thiamin diphosphate (R10997, EC 1.2.4.4). Catalysed by 2-oxoisovalerate dehydrogenase E1 component subunit alpha: FJ695_10135; 2-oxoisovalerate dehydrogenase E1 component subunit beta: FJ695_10140.
* (S)-3-Methyl-2-oxopentanoic acid <=> L-Isoleucine. L-Isoleucine + NAD+ + H2O <=> (S)-3-Methyl-2-oxopentanoic acid + Ammonia + NADH + H+ (R02196, EC 1.4.1.9). Catalysed by leucine dehydrogenase: FJ695_07140, FJ695_10130.
* (S)-3-Methyl-2-oxopentanoic acid <=> [Dihydrolipoyllysine-residue (2-methylpropanoyl)transferase] S-(2-methylbutanoyl)dihydrolipoyllysine. (S)-3-Methyl-2-oxopentanoic acid + Enzyme N6-(lipoyl)lysine <=> [Dihydrolipoyllysine-residue (2-methylpropanoyl)transferase] S-(2-methylbutanoyl)dihydrolipoyllysine + CO2 (R04225, EC 1.2.4.4). Catalysed by 2-oxoisovalerate dehydrogenase E1 component subunit alpha: FJ695_10135; 2-oxoisovalerate dehydrogenase E1 component subunit beta: FJ695_10140.
* (S)-2-Methylbutanoyl-CoA <=> [Dihydrolipoyllysine-residue (2-methylpropanoyl)transferase] S-(2-methylbutanoyl)dihydrolipoyllysine. (S)-2-Methylbutanoyl-CoA + Enzyme N6-(dihydrolipoyl)lysine <=> CoA + [Dihydrolipoyllysine-residue (2-methylpropanoyl)transferase] S-(2-methylbutanoyl)dihydrolipoyllysine (R03174, EC 2.3.1.168). Catalysed by 2-oxoisovalerate dehydrogenase E2 component (dihydrolipoyl transacylase): FJ695_10145.
* alpha-D-Glucose <=> D-Fructose (R00878, EC 5.3.1.5). Catalysed by xylose isomerase: xylA (FJ695_02680).
* D-Fructose <=> D-Fructose 6-phosphate. ATP + D-Fructose <=> ADP + D-Fructose 6-phosphate (R00760, EC 2.7.1.4). Catalysed by fructokinase: FJ695_13155, FJ695_19940.
* D-Fructose 1-phosphate <=> Glycerone phosphate. D-Fructose 1-phosphate <=> Glycerone phosphate + D-Glyceraldehyde (R02568, EC 4.1.2.13). Catalysed by fructose-bisphosphate aldolase, class II: FJ695_07545, FJ695_17855.
* D-Mannose <=> D-Mannose 6-phosphate. Protein N(pi)-phospho-L-histidine + D-Mannose <=> Protein histidine + D-Mannose 6-phosphate (R02630, EC 2.7.1.191). Catalysed by mannose PTS system EIIA component: FJ695_01570.
* alpha-D-Glucose <=> beta-D-Glucose (R01602, EC 5.1.3.3). Catalysed by aldose 1-epimerase: FJ695_00680, FJ695_09960.
* beta-D-Glucose <=> beta-D-Glucose 6-phosphate. ATP + beta-D-Glucose <=> ADP + beta-D-Glucose 6-phosphate (R01600, EC 2.7.1.2). Catalysed by glucokinase: glk, FJ695_10470.
* CTP <=> CMP. CTP + H2O <=> CMP + Diphosphate (R00515, EC 3.6.1.9, 3.6.1.-). Catalysed by nucleoside triphosphate diphosphatase: mazG; nucleoside triphosphate pyrophosphatase: FJ695_04095, FJ695_24360.
* CMP <=> Cytidine. CMP + H2O <=> Cytidine + Orthophosphate (R00511, EC 3.1.3.5). Catalysed by 5'/3'-nucleotidase: surE; 5'-nucleotidase / UDP-sugar diphosphatase: FJ695_24350.
* Cytidine <=> Uridine. Cytidine + H2O <=> Uridine + Ammonia (R01878, EC 3.5.4.5). Catalysed by cytidine deaminase: FJ695_00730.
* Uracil <=> Cytosine. Cytosine + H2O <=> Uracil + Ammonia (R00974, EC 3.5.4.1). Catalysed by cytosine/creatinine deaminase: FJ695_09205.
* Uracil <=> Pseudouridine 5'-phosphate. Uracil + D-Ribose 5-phosphate <=> Pseudouridine 5'-phosphate + H2O (R01055, EC 4.2.1.70). Catalysed by pseudouridylate synthase: FJ695_13715.
* CDP <=> CMP. ATP + CMP <=> ADP + CDP (R00512, EC 2.7.4.25). Catalysed by CMP/dCMP kinase: FJ695_01460.
* dCTP <=> dUTP. dCTP + H2O <=> dUTP + Ammonia (R02325, EC 3.5.4.13). Catalysed by dCTP deaminase: FJ695_24845.
* dUDP <=> dUMP. ATP + dUMP <=> ADP + dUDP (R02098, EC 2.7.4.9). Catalysed by dTMP kinase: FJ695_17980.
* dUMP <=> dCMP. dCMP + H2O <=> dUMP + Ammonia (R01663, EC 3.5.4.12). Catalysed by dCMP deaminase: FJ695_15970.
* (S)-5-Amino-3-oxohexanoic acid <=> L-3-Aminobutyryl-CoA. (S)-5-Amino-3-oxohexanoic acid + Acetyl-CoA <=> L-3-Aminobutyryl-CoA + Acetoacetate (R10564, EC 2.3.1.247). Catalysed by 3-keto-5-aminohexanoate cleavage enzyme: FJ695_06715.
* D-Lysine <=> 6-Amino-2-oxohexanoate. D-Lysine + 2-Oxo acid <=> 6-Amino-2-oxohexanoate + D-Amino acid (R02851, EC 2.6.1.21). Catalysed by D-alanine transaminase: FJ695_18885.
* L-Serine <=> Dehydroalanine. L-Serine <=> Dehydroalanine + H2O (R00590, EC 4.3.1.17). Catalysed by L-serine dehydratase: FJ695_10420, FJ695_27460.
* L-Serine <=> 5,10-Methylenetetrahydromethanopterin. L-Serine + 5,6,7,8-Tetrahydromethanopterin <=> 5,10-Methylenetetrahydromethanopterin + Glycine + H2O (R09099, EC 2.1.2.1). Catalysed by glycine hydroxymethyltransferase: FJ695_10455, FJ695_19370, FJ695_21365.
* Chitin <=> N-Acetyl-D-glucosamine. Chitin + H2O <=> N-Acetyl-D-glucosamine + Chitin (R01206, EC 3.2.1.14). Catalysed by chitinase: FJ695_26390.
* N-Acetyl-D-glucosamine <=> N-Acetyl-alpha-D-glucosamine 1-phosphate. N-Acetyl-D-glucosamine + ATP <=> N-Acetyl-alpha-D-glucosamine 1-phosphate + ADP (R08968, EC 2.7.1.162, 2.7.1.-). Catalysed by N-acetylmuramate 1-kinase: tsaE.
* Chitin <=> Chitobiose. Chitin + H2O <=> Chitobiose + Chitin (R02334, EC 3.2.1.14). Catalysed by chitinase: FJ695_26390.
* Chitobiose <=> N-Acetyl-D-glucosamine. Chitobiose + H2O <=> 2 N-Acetyl-D-glucosamine (R00022, EC 3.2.1.52). Catalysed by beta-N-acetylhexosaminidase: nagZ (FJ695_17760), FJ695_24870.
* Uroporphyrinogen I <=> Coproporphyrinogen I. Uroporphyrinogen I <=> Coproporphyrinogen I + 4 CO2 (R04972, EC 4.1.1.37). Catalysed by uroporphyrinogen decarboxylase: FJ695_04105.
* Heme <=> Heme O. Heme + H2O + trans,trans-Farnesyl diphosphate <=> Heme O + Diphosphate (R07411, EC 2.5.1.141). Catalysed by heme o synthase: FJ695_26515.
* Heme O <=> Heme A. Heme O + H2O + 2 Acceptor <=> Heme A + 2 Reduced acceptor (R07412, EC 1.17.99.9). Catalysed by heme a synthase: FJ695_21075.
* L-Proline <=> 1-Pyrroline-2-carboxylate. L-Proline + NAD+ <=> 1-Pyrroline-2-carboxylate + NADH + H+ (R01246, EC 1.5.1.49). Catalysed by 1-pyrroline-2-carboxylate reductase [NAD(P)H]: FJ695_01495.
* L-Proline <=> 1-Pyrroline-2-carboxylate. L-Proline + NADP+ <=> 1-Pyrroline-2-carboxylate + NADPH + H+ (R01249, EC 1.5.1.49). Catalysed by 1-pyrroline-2-carboxylate reductase [NAD(P)H]: FJ695_01495.
* Hydroxyproline <=> L-1-Pyrroline-3-hydroxy-5-carboxylate. Hydroxyproline + NAD+ <=> L-1-Pyrroline-3-hydroxy-5-carboxylate + NADH + H+ (R03291, EC 1.5.1.2). Catalysed by pyrroline-5-carboxylate reductase: FJ695_11675.
* Hydroxyproline <=> L-1-Pyrroline-3-hydroxy-5-carboxylate. Hydroxyproline + NADP+ <=> L-1-Pyrroline-3-hydroxy-5-carboxylate + NADPH + H+ (R03293, EC 1.5.1.2). Catalysed by pyrroline-5-carboxylate reductase: FJ695_11675.
* alpha-D-Ribose 1-phosphate <=> D-Ribose 5-phosphate (R01057, EC 5.4.2.2, 5.4.2.7). Catalysed by phosphopentomutase: FJ695_00710; phosphomannomutase / phosphoglucomutase: FJ695_00685.
* UMP <=> UTP. UTP + H2O <=> UMP + Diphosphate (R00662, EC 3.6.1.9, 3.6.1.-). Catalysed by nucleoside triphosphate diphosphatase: mazG; nucleoside triphosphate pyrophosphatase: FJ695_04095, FJ695_24360.
* UMP <=> Uridine. UMP + H2O <=> Uridine + Orthophosphate (R00963, EC 3.1.3.5). Catalysed by 5'/3'-nucleotidase: surE; 5'-nucleotidase / UDP-sugar diphosphatase: FJ695_24350.
* UMP <=> Uracil. UMP + Diphosphate <=> Uracil + 5-Phospho-alpha-D-ribose 1-diphosphate (R00966, EC 2.4.2.9). Catalysed by uracil phosphoribosyltransferase: FJ695_00695.
* Thiamin diphosphate <=> Thiamin triphosphate. Thiamin diphosphate + ADP <=> Thiamin triphosphate + AMP (R11319, EC 2.7.4.3). Catalysed by adenylate kinase: FJ695_15130.
* Inositol 1-phosphate <=> myo-Inositol. Inositol 1-phosphate + H2O <=> myo-Inositol + Orthophosphate (R01185, EC 3.1.3.25). Catalysed by myo-inositol-1(or 4)-monophosphatase: FJ695_07525, FJ695_20555, FJ695_26600.
* myo-Inositol <=> 2,4,6/3,5-Pentahydroxycyclohexanone. myo-Inositol + NAD+ <=> 2,4,6/3,5-Pentahydroxycyclohexanone + NADH + H+ (R01183, EC 1.1.1.18). Catalysed by myo-inositol 2-dehydrogenase / D-chiro-inositol 1-dehydrogenase: iolG (FJ695_08265), FJ695_21655.
* 2,4,6/3,5-Pentahydroxycyclohexanone <=> 3D-3,5/4-Trihydroxycyclohexane-1,2-dione. 2,4,6/3,5-Pentahydroxycyclohexanone <=> 3D-3,5/4-Trihydroxycyclohexane-1,2-dione + H2O (R02782, EC 4.2.1.44). Catalysed by inosose dehydratase: iolE (FJ695_08245), FJ695_17880.
* 3D-3,5/4-Trihydroxycyclohexane-1,2-dione <=> 5-Deoxy-D-glucuronate. 3D-3,5/4-Trihydroxycyclohexane-1,2-dione + H2O <=> 5-Deoxy-D-glucuronate (R08603, EC 3.7.1.22). Catalysed by 3D-(3,5/4)-trihydroxycyclohexane-1,2-dione acylhydrolase (decyclizing): iolD (FJ695_08250), iolD (FJ695_17870).
* 5-Deoxy-D-glucuronate <=> 2-Deoxy-5-keto-D-gluconic acid (R08503, EC 5.3.1.30). Catalysed by 5-deoxy-glucuronate isomerase: iolB (FJ695_08240), FJ695_17860.
* Menaquinone <=> Menaquinol. Menaquinone + H+ + NADH <=> Menaquinol + NAD+ (R02964, EC 1.6.5.2). Catalysed by NAD(P)H dehydrogenase (quinone): FJ695_14545; NAD(P)H dehydrogenase (quinone): FJ695_08055, FJ695_25755.
* 4-Hydroxybenzoate <=> 3,4-Dihydroxybenzoate. 4-Hydroxybenzoate + Oxygen + NADPH + H+ <=> 3,4-Dihydroxybenzoate + NADP+ + H2O (R01298, EC 1.14.13.2). Catalysed by p-hydroxybenzoate 3-monooxygenase: pobA (FJ695_06740).
* 2-Polyprenyl-6-methoxyphenol <=> 2-Polyprenyl-6-methoxy-1,4-benzoquinone. 2-Polyprenyl-6-methoxyphenol + Oxygen <=> 2-Polyprenyl-6-methoxy-1,4-benzoquinone + H2O (R08773, EC 1.14.13.-). Catalysed by 2-octaprenyl-6-methoxyphenol hydroxylase: FJ695_05020, FJ695_18260.
* 2-Polyprenyl-6-methoxy-1,4-benzoquinone <=> 2-Polyprenyl-3-methyl-6-methoxy-1,4-benzoquinone. 2-Polyprenyl-6-methoxy-1,4-benzoquinone + S-Adenosyl-L-methionine <=> 2-Polyprenyl-3-methyl-6-methoxy-1,4-benzoquinone + S-Adenosyl-L-homocysteine (R08774). Catalysed by demethylmenaquinone methyltransferase / 2-methoxy-6-polyprenyl-1,4-benzoquinol methylase: ubiE.
* Links Ubiquinol and Ubiquinone. 2 Ubiquinol + Oxygen + 4 H+ <=> 2 Ubiquinone + 2 H2O + 4 H+ (R11325, EC 7.1.1.7). Catalysed by cytochrome bd ubiquinol oxidase subunit I: FJ695_19880; cytochrome bd ubiquinol oxidase subunit II: cydB (FJ695_19875).
* Carboxynorspermidine <=> Norspermidine. Carboxynorspermidine <=> Norspermidine + CO2 (R09082, EC 4.1.1.96). Catalysed by carboxynorspermidine decarboxylase: FJ695_05535.
* meso-2,6-Diaminoheptanedioate <=> UDP-N-acetylmuramoyl-L-alanyl-gamma-D-glutamyl-meso-2,6-diaminopimelate. ATP + UDP-N-acetylmuramoyl-L-alanyl-D-glutamate + meso-2,6-Diaminoheptanedioate <=> ADP + Orthophosphate + UDP-N-acetylmuramoyl-L-alanyl-gamma-D-glutamyl-meso-2,6-diaminopimelate (R02788, EC 6.3.2.13). Catalysed by UDP-N-acetylmuramoyl-L-alanyl-D-glutamate--2,6-diaminopimelate ligase: FJ695_12575.
* UDP-N-acetylmuramoyl-L-alanyl-gamma-D-glutamyl-meso-2,6-diaminopimelate <=> UDP-N-acetylmuramoyl-L-alanyl-D-glutamyl-6-carboxy-L-lysyl-D-alanyl-D-alanine. ATP + UDP-N-acetylmuramoyl-L-alanyl-gamma-D-glutamyl-meso-2,6-diaminopimelate + D-Alanyl-D-alanine <=> ADP + Orthophosphate + UDP-N-acetylmuramoyl-L-alanyl-D-glutamyl-6-carboxy-L-lysyl-D-alanyl-D-alanine (R04617, EC 6.3.2.10). Catalysed by UDP-N-acetylmuramoyl-tripeptide--D-alanyl-D-alanine ligase: FJ695_12580.
* UDP-N-acetylmuramoyl-L-alanyl-D-glutamyl-6-carboxy-L-lysyl-D-alanyl-D-alanine <=> Undecaprenyl-diphospho-N-acetylmuramoyl-L-alanyl-D-glutamyl-meso-2,6-diaminopimeloyl-D-alanyl-D-alanine. UDP-N-acetylmuramoyl-L-alanyl-D-glutamyl-6-carboxy-L-lysyl-D-alanyl-D-alanine + di-trans,poly-cis-Undecaprenyl phosphate <=> UMP + Undecaprenyl-diphospho-N-acetylmuramoyl-L-alanyl-D-glutamyl-meso-2,6-diaminopimeloyl-D-alanyl-D-alanine (R05630, EC 2.7.8.13). Catalysed by phospho-N-acetylmuramoyl-pentapeptide-transferase: FJ695_12585.
* Undecaprenyl-diphospho-N-acetylmuramoyl-L-alanyl-D-glutamyl-meso-2,6-diaminopimeloyl-D-alanyl-D-alanine <=> Undecaprenyl-diphospho-N-acetylmuramoyl-(N-acetylglucosamine)-L-alanyl-D-glutamyl-meso-2,6-diaminopimeloyl-D-alanyl-D-alanine. Undecaprenyl-diphospho-N-acetylmuramoyl-L-alanyl-D-glutamyl-meso-2,6-diaminopimeloyl-D-alanyl-D-alanine + UDP-N-acetyl-alpha-D-glucosamine <=> Undecaprenyl-diphospho-N-acetylmuramoyl-(N-acetylglucosamine)-L-alanyl-D-glutamyl-meso-2,6-diaminopimeloyl-D-alanyl-D-alanine + UDP (R05032, EC 2.4.1.227). Catalysed by UDP-N-acetylglucosamine--N-acetylmuramyl-(pentapeptide) pyrophosphoryl-undecaprenol N-acetylglucosamine transferase: murG (FJ695_12600).
* UDP-glucose <=> D-Glucose 1-phosphate. UDP-glucose + H2O <=> UMP + D-Glucose 1-phosphate (R00287, EC 3.6.1.9). Catalysed by nucleoside triphosphate diphosphatase: mazG.
* Sucrose <=> D-Glucose + D-Fructose. Sucrose + H2O <=> D-Fructose + D-Glucose (R00801, EC 3.2.1.20). Catalysed by alpha-glucosidase: FJ695_02975, FJ695_27335.
* Cellobiose <=> D-Glucose. Cellobiose + H2O <=> 2 D-Glucose (R00306, EC 3.2.1.21). Catalysed by beta-glucosidase: FJ695_13855.
* Cellulose <=> Cellodextrin. Cellulose + H2O <=> Cellulose + Cellodextrin (R11307, EC 3.2.1.4). Catalysed by endoglucanase: FJ695_01060, FJ695_02435, FJ695_09755.
